Bacteroides fragilis YCH46 (cgj-tang/MAMBO_MCMC_run): Methylglyoxal Metabolism
Organism: Bacteroides fragilis YCH46
3 reactions and 3 genes.
The model file names no subsystems; reactions are grouped by the subsystem or pathway that their identifiers have in BiGG, VMH, KEGG or MetaCyc, so a group may be only a fragment of its pathway.

1. methylglyoxal synthase, EC 4.2.3.3
   Dihydroxyacetone phosphate → methylglyoxal + phosphate  (cytosol)
   Genes: 6666666.58861.peg.3983

2. lactoylglutathione lyase, EC 4.4.1.5
   Reduced glutathione + methylglyoxal → (R)-S-lactoylglutathionate(1-)  (cytosol)
   Genes: 6666666.58861.peg.1511

3. hydroxyacylglutathione hydrolase, EC 3.1.2.6
   H2O + (R)-S-lactoylglutathionate(1-) → Reduced glutathione + H+ + (R)-lactate  (cytosol)
   Genes: 6666666.58861.peg.884

Genes: 6666666.58861.peg.884, 6666666.58861.peg.1511, 6666666.58861.peg.3983